One subsystem of Model Exported from COBRA Toolbox (emilpaulitz/PCM), a genome-scale metabolic model of an organism or community that the file does not name: 4 reactions and 2 genes.

1. chorismate hydroxymutase, EC 5.4.4.2
   2 H+, proton + Chorismate + 2.85024 prot_Q9M9V6 → Isochorismate  (chloroplast)
   Genes: At1g18870

2. chorismate hydroxymutase (reversible), EC 5.4.4.2
   Isochorismate + 9.62747 prot_Q9M9V6 → 2 H+, proton + Chorismate  (chloroplast)
   Genes: At1g18870

3. chorismate hydroxymutase, EC 5.4.4.2
   2 H+, proton + Chorismate + 2.85887 prot_Q9S7H8 → Isochorismate  (chloroplast)
   Genes: At1g74710

4. chorismate hydroxymutase (reversible), EC 5.4.4.2
   Isochorismate + 9.65664 prot_Q9S7H8 → 2 H+, proton + Chorismate  (chloroplast)
   Genes: At1g74710

Genes: At1g18870, At1g74710

Subsystem: MetaCyc:salicylate biosynthesis I